"Alanine and Aspartate Metabolism" in an organism or community that the file does not name
Subsystem of GEM-iWP2 (zhanglab/GEM-iWP2), a genome-scale metabolic model of an organism or community that the file does not name. It holds 12 reactions and 14 genes.

1. N-acetylmuramoyl-L-alanine amidase (AMAA), EC 3.5.1.28
   N-Acetyl-D-muramoyl-L-alanine + H2O -> N-Acetyl-D-muramoate + L-Alanine  (cytosol)
   Genes: sps_RS25025

2. L-alanine dehydrogenase (ALAD_L), EC 1.4.1.1
   L-Alanine + H2O + NAD+ -> H+ + NADH + Ammonium + Pyruvate  (cytosol)
   Genes: sps_RS05300

3. Alanine-glyoxylate transaminase (ALAGLYX), EC 2.6.1.44
   L-Alanine + Glyoxylate <-> Glycine + Pyruvate  (cytosol)
   Genes: sps_RS15405

4. L-alanine transaminase (ALATA_L), EC 2.6.1.66
   2-Oxoglutarate + L-Alanine <-> L-Glutamate + Pyruvate  (cytosol)
   Genes: sps_RS03805

5. aspartate transaminase (ASPTA1), EC 2.6.1.57
   2-Oxoglutarate + L-Aspartate <-> L-Glutamate + Oxaloacetate  (cytosol)
   Genes: sps_RS03990 or sps_RS04490

6. alanine racemase (ALAR), EC 5.1.1.1
   L-Alanine <-> D-Alanine  (cytosol)
   Genes: sps_RS25455

7. Alanyl-tRNA synthetase (ALATRS), EC 6.1.1.7
   L-Alanine + ATP + tRNA(Ala) -> L-Alanyl-tRNA(Ala) + AMP + Diphosphate  (cytosol)
   Genes: sps_RS20190

8. L-asparaginase (ASNN), EC 1.20.4.1
   L-Asparagine + H2O -> L-Aspartate + Ammonium  (cytosol)
   Genes: sps_RS03935 or sps_RS06280

9. asparagine synthase (glutamine-hydrolysing) (ASNS1), EC 6.3.5.4
   L-Aspartate + ATP + L-Glutamine + H2O -> AMP + L-Asparagine + L-Glutamate + H+ + Diphosphate  (cytosol)
   Genes: sps_RS02360

10. Asparaginyl-tRNA synthetase (ASNTRS), EC 6.1.1.22
   L-Asparagine + ATP + tRNA(Asn) -> AMP + L-Asparaginyl-tRNA(Asn) + Diphosphate  (cytosol)
   Genes: sps_RS03690

11. aspartate 1-decarboxylase (ASP1DC), EC 4.1.1.11
   L-Aspartate + H+ -> beta-Alanine + CO2  (cytosol)
   Genes: Gap

12. Aspartyl-tRNA synthetase (ASPTRS), EC 6.1.1.12
   L-Aspartate + ATP + tRNA(Asp) -> AMP + L-Aspartyl-tRNA(Asp) + Diphosphate  (cytosol)
   Genes: sps_RS05760

Genes: sps_RS05300, sps_RS15405, sps_RS25455, sps_RS03805, sps_RS20190, sps_RS25025, sps_RS03935, sps_RS06280, sps_RS02360, sps_RS03690, Gap, sps_RS03990, sps_RS04490, sps_RS05760